Pathway: Nitrogen cycle - Rhodococcus sp. 21391
KEGG pathway rhzq01310
Organism: Rhodococcus sp. 21391 (Prokaryotes > Bacteria > Actinomycetota > Rhodococcus)
The steps and any description are KEGG's general ones. This genome's genes are matched to them by orthology.
Only part of this genome's gene assignments is listed here.
Class: Pathway map

Reactions:
  Nitrite => Ammonia. Ammonia + 3 NAD+ + 2 H2O <=> Nitrite + 3 NADH + 3 H+ (R00787, EC 1.7.1.15). Catalysed by nitrite reductase (NADH) large subunit: nirB (GO592_17745); nitrite reductase (NADH) small subunit: nirD (GO592_17740).
